1596.253 (emmamglass/ProbioticsAndWomensHealth), a genome-scale metabolic model of Lactobacillus gasseri: subsystems with one or two reactions
The model file names no subsystems; reactions are grouped by the subsystem or pathway that their identifiers have in BiGG, VMH, KEGG or MetaCyc, so a group may be only a fragment of its pathway.
Gene identifiers with a prefix, such as dex:HWD60_13890, appear to be sequence matches in KEGG and can belong to other species.

beta-Alanine metabolism
1. 3-Hydroxypropionyl-CoA hydro-lyase (rxn32064_c), EC 4.2.1.116, 4.2.1.17
   3-Hydroxypropanoyl-CoA <=> Acrylyl-CoA + H2O  (cytosol)
   Genes: dex:HWD60_13890

unsaturated, even numbered fatty acid beta-oxidation
1. Atech2 (rxn32636_c), EC 4.2.1.119, 4.2.1.17, 4.2.1.55
   3-Hydroxybutanoyl-CoA <=> H2O + Crotonyl-CoA  (cytosol)
   Genes: dex:HWD60_13890

molybdenum cofactor biosynthesis
1. Adenylyl-Molybdopterin:Molybdate Molybdate Transferase (Amp-Forming) (rxn16583_c), EC 2.10.1.1
   Molybdate + 5'-O-{[({[(5aR,8R,9aR)-2-amino-4-oxo-6-sulfanyl-7-sulfido-3,5,5a,8,9a,10-hexahydro-4H-pyrano[3,2-g]pteridin-8-yl]methoxy}phosphinato)oxy]phosphinato}adenosine + H+ <=> Mo-molybdopterin + H2O + AMP  (cytosol)
   Genes: aai:AARI_04680 or iva:Isova_2221 or lxl:KDY119_02433

Biosynthesis of ansamycins
1. 1-deoxy-1-imino-D-erythrose 4-phosphate synthase (rxn38499_c), EC 2.2.1.1
   ribose-5-phosphate + Aminofructose 6-phosphate <=> Iminoerythrose 4-phosphate + Sedoheptulose7-phosphate  (cytosol)
   Genes: apv:Apar_0129

C5-Branched dibasic acid metabolism
1. Succinyl-CoA:citramalate CoA-transferase (rxn02258_c), EC 2.8.3.7
   Succinyl-CoA + S-Citramalate <=> Succinate + L-Citramalyl-CoA  (cytosol)
   Genes: blin:BLSMQ_0276 or rhz:RHPLAN_69680
2. Succinyl-CoA:citramalate CoA-transferase (rxn01734_c), EC 2.8.3.20, 2.8.3.7
   Itaconate + Succinyl-CoA <=> Itaconyl-CoA + Succinate  (cytosol)
   Genes: blin:BLSMQ_0276 or rhz:RHPLAN_69680

lactose degradation II
1. 3-Ketolactose Hydrolase (rxn38162_c), EC 3.2.1.23
   3-Ketolactose + H2O <=> 3-Keto-beta-D-galactose + beta-D-Glucose  (cytosol)
   Genes: lrs:PX52LOC_03356 or sgw:D7D53_05820

Sphingolipid metabolism
1. R06099 (rxn15402_c), EC 3.2.1.23
   LacCer + H2O <=> alpha-D-Galactose + Glucocerebroside  (cytosol)
   Genes: lrs:PX52LOC_03356 or sgw:D7D53_05820
2. Digalactosylceramide galactohydrolase (rxn33707_c), EC 3.2.1.22
   Digalactosylceramide + H2O <=> Cerebroside + beta D-Galactose  (cytosol)
   Genes: lga:LGAS_0257

Synthesis and degradation of ketone bodies
1. Hydroxymethylglutaryl Coa Synthase, Mitochondrial (rxn30395_c), EC 2.3.3.10, 4.1.3.5
   Acetoacetyl-CoA + H2O + Acetyl-CoA => CoA + H+ + HMG-CoA  (cytosol)
   Genes: lga:LGAS_1372

Lipopolysaccharide biosynthesis
1. Udp-2,3-Bis(3-Hydroxytetradecanoyl)Glucosamine:2,3-Bis-(3-Hydroxytetradecanoyl)-Alpha-D-Glucosaminyl-1-Phosphate 2,3-Bis(3-Hydroxytetradecanoyl)-Glucosaminyltransferase (rxn03159_c), EC 2.4.1.182
   UDP-2,3-bis(3-hydroxytetradecanoyl)glucosamine + Lipid X <=> Lipid A disaccharide + UDP  (cytosol)
   Genes: bacc:BRDCF_p905
2. CTP:3-deoxy-D-manno-octulosonate cytidylyltransferase (rxn02405_c), EC 2.7.7.38
   KDO + CTP => CMP-KDO + PPi + H+  (cytosol)
   Genes: lyj:FKV23_08795

Taurine and hypotaurine metabolism
1. Acetyl-Coa:Phosphate Acetyltransferase (rxn34298_c), EC 2.3.1.8
   Phosphate + Acetyl-CoA <=> CoA + Acetylphosphate  (cytosol)
   Genes: lga:LGAS_1296
2. Acetate Kinase (Ec:2.7.2.1) (rxn34299_c), EC 2.7.2.15
   Acetate + ATP <=> ADP + Acetylphosphate  (cytosol)
   Genes: lga:LGAS_0431 or achr:C2U31_11105 or lga:LGAS_1269

Biosynthesis of unsaturated fatty acids
1. rxn07573 (rxn07573_c), EC 1.1.1.-
   3-Oxostearoyl-CoA + NADPH + H+ <=> 3-Hydroxystearoyl-CoA + NADP  (cytosol)
   Genes: lsl:LSL_0148 or lga:LGAS_1341 or prt:AUC31_01390

Ascorbate and aldarate metabolism
1. L-Galactose:Nad+ 1-Oxidoreductase (rxn07490_c), EC 1.1.1.122, 1.1.1.316
   L-Galactose + NAD <=> L-Galactono-1,4-lactone + NADH + H+  (cytosol)
   Genes: meku:HUW50_14575

Citrate cycle (TCA cycle)
1. Complex_II (rxn30643_c), EC 1.3.5.1
   Q + Succinate <=> QH2 + Fumarate  (cytosol)
   Genes: bcir:C2I06_14410 or lga:LGAS_0848 or sse:Ssed_2731
2. Fumarate Hydratase (rxn33856_c), EC 4.2.1.2
   L-Malate <=> H2O + Fumarate  (cytosol)
   Genes: lga:LGAS_0847

Cyanoamino acid metabolism
1. (R)-Prunasin beta-D-glucohydrolase (rxn15343_c), EC 3.2.1.118
   H2O + (R)-Prunasin <=> Mandelonitrile + ALPHA-D-GLUCOSE  (cytosol)
   Genes: lga:LGAS_0397 or noa:BKM31_32915
2. amygdalin beta-glucosidase (rxn15387_c), EC 3.2.1.117
   (R)-Prunasin + ALPHA-D-GLUCOSE <=> (R)-Amygdalin + H2O  (cytosol)
   Genes: lga:LGAS_0397 or noa:BKM31_32915

Phenylpropanoid biosynthesis
1. Beta-D-Glucosyl-2-Coumarinate Glucohydrolase (rxn33569_c), EC 3.2.1.21
   beta-D-Glucosyl-2-coumarinate + H2O <=> 2-Coumarinate + beta-D-Glucose  (cytosol)
   Genes: lga:LGAS_0397 or noa:BKM31_32915

N-Glycan biosynthesis
1. GDPmannose:dolichyl-phosphate O-beta-D-mannosyltransferase (rxn05918_c), EC 2.4.1.83
   Dolichyl phosphate + H+ + GDP-mannose <=> Dolichyl phosphate D-mannose + GDP  (cytosol)
   Genes: kyr:CVV65_09040 or mag:amb1082

Xylene degradation
1. 2-Hydroxy-5-Methyl-Cis,Cis-Muconate 2-Oxo-5-Methyl-Cis-Muconate Isomerase (rxn03690_c), EC 5.3.2.-
   2-Hydroxy-5-methyl-cis,cis-muconate <=> 2-Oxo-5-methyl-cis-muconate  (cytosol)
   Genes: ljo:LJ_1560b

Drug metabolism - cytochrome P450
1. 4-Glutathionyl Cyclophosphamide Hydrolase (rxn11808_c), EC 2.5.1.18
   Aldophosphamide + GSH <=> 4-Glutathionyl cyclophosphamide + H2O  (cytosol)
   Genes: sar:SAR0971

Butirosin and neomycin biosynthesis
1. FMNH2:NAD+ oxidoreductase (rxn03974_c), EC 1.5.1.-, 1.5.1.29, 1.5.1.39
   FMNH2 + NAD <=> NADH + FMN + H+  (cytosol)
   Genes: lga:LGAS_1749 or lga:LGAS_1750
2. FMN reductase (rxn13939_c), EC 1.5.1.-, 1.5.1.29, 1.5.1.38
   NADPH + FMN + H+ <=> NADP + FMNH2  (cytosol)
   Genes: ldb:Ldb1039

trehalose degradation I (low osmolarity)
1. R06113 (rxn15074_c), EC 3.2.1.122, 3.2.1.93
   H2O + Trehalose 6-phosphate <=> beta-D-Glucose + beta-D-Glucose 6-phosphate  (cytosol)
   Genes: lga:LGAS_0533

Aminoacyl-tRNA biosynthesis
1. Glu-Trna(Gln):L-Glutamine Amido-Ligase(Adp-Forming) (rxn10534_c), EC 6.3.5.7
   Glu-tRNA(Gln) + H2O + ATP + L-Glutamine <=> Gln-tRNA(Gln) + ADP + Phosphate + L-Glutamate + H+  (cytosol)
   Genes: lga:LGAS_1512 or lpw:LpgJCM5343_14980 or lga:LGAS_1511
2. Asp-tRNA(Asn):L-glutamine amido-ligase (ADP-forming) (rxn11595_c), EC 6.3.5.6
   Asn-tRNA(Asn) + ADP + Phosphate + L-Glutamate + 2 H+ <=> Asp-tRNA(Asn) + H2O + ATP + L-Glutamine  (cytosol)
   Genes: lga:LGAS_1512 or lpw:LpgJCM5343_14980 or lga:LGAS_1511

Chlorocyclohexane and chlorobenzene degradation
1. Chloroacetic acid halidohydrolase (rxn03599_c), EC 3.8.1.2, 3.8.1.3
   Chloroacetic acid + H2O <=> H+ + Cl- + Glycolate  (cytosol)
   Genes: lsi:HN6_00595
2. rxn03691 (rxn03691_c), EC 5.5.1.1
   3-Chloro-cis,cis-muconate + H+ <=> Protoanemonin + CO2 + Cl-  (cytosol)
   Genes: pfw:PF1751_v1c46420

Chloroalkane and chloroalkene degradation
1. Reduced Ferredoxin:Acetylene Oxidoreductase (Atp-Hydrolysing) (rxn06926_c), EC 1.18.6.1
   Ethyne + H2O + ATP + H+ + Reducedferredoxin <=> Ethylene + ADP + Phosphate + Oxidizedferredoxin  (cytosol)
   Genes: mig:Metig_1419
2. cis-3-Chloro-2-propene-1-ol:NAD+ oxidoreductase (rxn14089_c), EC 1.1.1.1
   cis-3-Chloro-2-propene-1-ol + NAD <=> cis-3-Chloroallyl aldehyde + NADH + H+  (cytosol)
   Genes: lga:LGAS_1561

Biosynthesis of vancomycin group antibiotics
1. rxn04482 (rxn04482_c)
   (S)-4-Hydroxymandelate + FMN <=> 4-Hydroxybenzoylformate + FMNH2  (cytosol)
   Genes: mrm:A7982_09601

Styrene degradation
1. Acrylamidase (rxn38278_c), EC 3.5.1.4
   Acrylamide + H2O => Acrylate + NH3  (cytosol)
   Genes: lagg:B0E33_10030

Toluene degradation
1. 4-Methylmuconolactone lyase (decyclizing) (rxn03612_c), EC 5.5.1.1, 5.5.1.7
   4-Methylmuconolactone => H+ + 3-Methyl-cis,cis-muconate  (cytosol)
   Genes: pfw:PF1751_v1c46420
2. muconate cycloisomerase (rxn16091_c), EC 5.5.1.1
   3-Methyl-cis,cis-muconate + H+ <=> 3-Methylmuconolactone  (cytosol)
   Genes: pfw:PF1751_v1c46420

Fluorobenzoate degradation
1. 4-fluoromuconolactone lyase (decyclizing) (rxn07904_c), EC 5.5.1.1
   4-Fluoromuconolactone => 3-Fluoro-cis,cis-muconate + H+  (cytosol)
   Genes: pfw:PF1751_v1c46420

glycerol degradation V
1. Phosphoenolpyruvate:glycerone phosphotransferase (rxn00745_c), EC 2.7.1.121
   Glycerone + Phosphoenolpyruvate => Pyruvate + Glycerone-phosphate  (cytosol)
   Genes: cai:Caci_1098 or csb:CLSA_c15550

Naphthalene degradation
1. Alcohol:Nad+ Oxidoreductase (rxn31891_c), EC 1.1.1.1
   (2-Naphthyl)methanol + NAD <=> 2-Naphthaldehyde + NADH + H+  (cytosol)
   Genes: lga:LGAS_1561
2. 1-Hydroxymethylnaphthalene:Nad+ Oxidoreductase (rxn04726_c), EC 1.1.1.1
   1-Naphthalenemethanol + NAD <=> 1-Naphthaldehyde + NADH + H+  (cytosol)
   Genes: lga:LGAS_1561

Tyrosine metabolism
1. 3,4-Dihydroxyphenylglycolaldehyde Reductase (rxn38318_c), EC 1.1.1.1
   3,4-Dihydroxymandelaldehyde + NADH + H+ <=> 3,4-Dihydroxyphenylethyleneglycol + NAD  (cytosol)
   Genes: lga:LGAS_1561
2. 4-Hydroxyphenylpyruvate:oxygen oxidoreductase (decarboxylating) (rxn00033_c), EC 1.2.3.13
   2 p-hydroxyphenylpyruvate + O2 => 2 4-Hydroxyphenylacetate + 2 CO2  (cytosol)

Butanoate metabolism
1. butanal dehydrogenase (rxn34627_c), EC 1.2.1.10, 1.2.1.57, 1.2.1.87
   Butanal + NAD + CoA <=> NADH + H+ + Butyryl-CoA  (cytosol)
   Genes: lga:LGAS_1561

Caprolactam degradation
1. N-cyclohexylformamide hydro-lyase (rxn04023_c), EC 4.2.1.103
   N-Cyclohexylformamide + H+ <=> Cyclohexyl isocyanide + H2O  (cytosol)
   Genes: adi:B5T_04338

Biotin metabolism
1. 7,8-Diaminononanoate:carbon-dioxide cyclo-ligase (rxn27785_c), EC 6.3.3.3
   7-8-Diaminononanoate + ATP + CO2 => Dethiobiotin + ADP + Phosphate + 3 H+  (cytosol)
   Genes: sgl:SG1466

Flavone and flavonol biosynthesis
1. beta-D-glucuronoside glucuronosohydrolase (rxn15725_c), EC 3.2.1.31
   Luteolin 7-O-[beta-D-glucuronosyl-(1->2)-beta-D-glucuronide]-4'-O-beta-D- glucuronide + H2O <=> Luteolin 7-O-beta-D-diglucuronide + beta-D-Glucuronic acid  (cytosol)
   Genes: lpw:LpgJCM5343_09960

enterobacterial common antigen biosynthesis
1. Udp-N-Acetyl-D-Glucosamine:Undecaprenyl-Phosphate N-Acetyl-D-Glucosamine Phosphotransferase (rxn08040_c), EC 2.7.8.33
   UDP-N-acetylglucosamine + Undecaprenylphosphate <=> Undecaprenyl diphospho N-acetyl-glucosamine + UMP  (cytosol)
   Genes: lga:LGAS_1336

ribose phosphorylation
1. D-Ribose Pyranase (rxn11775_c), EC 5.-.-.-, 5.4.99.-, 5.4.99.62
   Ribose <=> beta-D-Ribofuranose  (cytosol)
   Genes: lga:LGAS_1041

Inositol phosphate metabolism
1. scyllo-inositol:NADP+ oxidoreductase (rxn16801_c), EC 1.1.1.-, 1.1.1.371
   scyllo-Inositol + NADP <=> 2-Inosose + NADPH + H+  (cytosol)
   Genes: lga:LGAS_0163

cyanate degradation
1. Carbonic acid hydro-lyase (rxn37640_c), EC 4.2.1.1
   H+ + H2CO3 <=> H2O + CO2  (cytosol)
   Genes: fsy:FsymDg_3559

Carbon fixation pathways in prokaryotes
1. rxn40099_c
   CO + CoA + 5-Methyltetrahydrofolate => Acetyl-CoA + H+ + Tetrahydrofolate  (cytosol)

nitrogen fixation II (flavodoxin)
1. Reduced Flavodoxin:Dinitrogen Oxidoreductase (Atp-Hydrolysing) (rxn20288_c), EC 1.19.6.1
   6 Reduced-flavodoxins + H2O + ATP + 7 H+ + N2 <=> 6 Oxidized-flavodoxins + ADP + Phosphate + 2 NH3  (cytosol)

4-aminophenol degradation
1. benzene-1,4-diol synthase (rxn42899_c), EC 3.5.4.-
   H2O + H+ + p-Aminophenol <=> NH3 + Quinol  (cytosol)

NAD de novo biosynthesis II (from tryptophan)
1. Kynurenine 3-monooxygenase (rxn13171_c), EC 1.14.13.9
   NADPH + O2 + H+ + L-Kynurenine => 3-Hydroxykynurenine + H2O + NADP  (cytosol)
2. Kynureninase (rxn13182_c), EC 3.7.1.3
   3-Hydroxykynurenine + H2O => 3-Hydroxyanthranilate + L-Alanine + H+  (cytosol)

L-methionine biosynthesis IV (archaea)
1. rxn41427_c, EC 2.8.1.m
   2 Reduced-ferredoxins + 3 H+ + H2S + L-Aspartate4-semialdehyde <=> 2 Oxidized-ferredoxins + H2O + Homocysteine  (cytosol)

Bisphenol degradation
1. 4-Hydroxyphenylacetate Hydrolase (rxn23405_c), EC 3.1.1.-, 3.1.1.2
   H2O + 4-Hydroxyphenylacetate <=> Acetate + Quinol  (cytosol)

L-lysine biosynthesis I
1. L-Aspartate-4-Semialdehyde Hydro-Lyase (Adding Pyruvate And Cyclizing) (rxn01644_c), EC 4.2.1.52
   Pyruvate + L-Aspartate4-semialdehyde => Dihydrodipicolinate + 2 H2O + H+  (cytosol)

iron reduction and absorption
1. RXN-9458.ce (rxn25583_c)
   2 Fe2+ [extracellular] <=> 2 Fe2+ [cytosol]

nitrate reduction I (denitrification)
1. Trans-Rxn0-239.Cp (rxn09004_c)
   Nitrate [extracellular] + Nitrite [extracellular] <=> Nitrite [cytosol] + Nitrate [cytosol]

reductive acetyl coenzyme A pathway I (homoacetogenic bacteria)
1. rxn40505_c, EC 1.2.7.4
   H2O + CO + 2 Oxidized-ferredoxins <=> CO2 + 3 H+ + 2 Reduced-ferredoxins  (cytosol)
2. 5-Methyltetrahydrofolate:Ferredoxin Oxidoreductase (rxn24034_c), EC 1.5.7.1
   5-Methyltetrahydrofolate + 2 Oxidized-ferredoxins <=> 2 H+ + 5-10-Methylenetetrahydrofolate + 2 Reduced-ferredoxins  (cytosol)

pyoverdine I biosynthesis
1. RXN-11126 (rxn21417_c)
   2 N5-formyl-N5-hydroxy-L-ornithine + L-Glutamate + L-Lysine + L-Arginine + 2 L-Serine + L-Tyrosine + 2 L-Threonine + L-2,4-Diaminobutyrate <=> ferribactin + 12 H2O  (cytosol)
2. rxn42091_c
   11 ATP + L-Glutamate + L-Lysine + L-Arginine + 2 L-Serine + L-Tyrosine + 2 L-Threonine + L-2,4-Diaminobutyrate + 2 N5-formyl-N5-hydroxy-L-ornithine <=> H2O + 11 PPi + 11 AMP + 22 H+ + ferribactin  (cytosol)

nitrite-dependent anaerobic methane oxidation
1. R09996 (rxn16842_c)
   2 NO <=> O2 + N2  (cytosol)

rubber biosynthesis
1. Farnesyl Diphosphate:Isopentenyl Diphosphate Farnesyl Cistransferase (rxn03843_c), EC 2.5.1.-
   Isopentenyldiphosphate + Farnesyldiphosphate => trans,trans,cis-Geranylgeranyl diphosphate + PPi + H+  (cytosol)

carbon monoxide oxidation to CO2
1. rxn47055_c, EC 1.2.5.3
   ETR-Quinones + H2O + CO <=> ETR-Quinols + CO2 + H+  (cytosol)

Tropane, piperidine and pyridine alkaloid biosynthesis
1. L-Lysine:NAD+ 6-oxidoreductase (deaminating) (rxn00309_c), EC 1.4.1.18
   H2O + NAD + L-Lysine <=> Allysine + NADH + NH3 + H+  (cytosol)

L-lysine degradation XI (mammalian)
1. L-Alpha-Aminoadipate Delta-Semialdehyde:Nad+ Oxidoreductase (rxn17202_c), EC 1.2.1.31
   H2O + Allysine + NAD(P)+ <=> 2 H+ + L-2-Aminoadipate + NADH-P-OR-NOP  (cytosol)

poly(ribitol phosphate) wall teichoic acid biosynthesis I (B. subtilis)
1. Udp-N-Acetyl-D-Mannosamine:N-Acetyl-Beta-D-Glucosaminyldiphosphoundecaprenol Beta-1,4-N-Acetylmannosaminyltransferase (rxn03852_c), EC 2.4.1.187
   Undecaprenyl diphospho N-acetyl-glucosamine + UDP-N-acetyl-D-mannosamine <=> N-Acetyl-beta-D-mannosaminyl-1,4-N-acetyl-D- glucosaminyldiphosphoundecaprenol + UDP  (cytosol)

L-arginine degradation VI (arginase 2 pathway)
1. Proline Oxidase (rxn20650_c), EC 1.5.1.2
   L-Proline + NAD(P)+ <=> 1-Pyrroline-5-carboxylate + 2 H+ + NADH-P-OR-NOP  (cytosol)

hydrogen production I
1. bifurcating [FeFe] hydrogenase (rxn22535_c), EC 1.12.1.4
   NAD + 2 H2 + 2 Oxidized-ferredoxins <=> NADH + 3 H+ + 2 Reduced-ferredoxins  (cytosol)

nitrate reduction V (assimilatory)
1. Nitrite reductase (NAD(P)H) (rxn26394_c), EC 1.7.1.4
   4 H+ + Nitrite + 3 NADH-P-OR-NOP <=> 2 H2O + NH3 + 3 NAD(P)+  (cytosol)

nitrogen fixation I (ferredoxin)
1. NITROGENASE-RXN (rxn20289_c), EC 1.18.6.1
   16 H2O + 16 ATP + N2 + 8 Reduced-ferredoxins <=> 16 ADP + 16 Phosphate + 2 NH3 + 6 H+ + H2 + 8 Oxidized-ferredoxins  (cytosol)